One subsystem of Published model iMB745, a genome-scale metabolic model of Methanosarcina acetivorans C2A: 1 reaction and 1 gene.
The model file names no subsystems; reactions are grouped by the subsystem or pathway that their identifiers have in BiGG, VMH, KEGG or MetaCyc, so a group may be only a fragment of its pathway.

- atp + mev-R → 5pmev + adp + h in the cytoplasm. Mevalonate kinase  atp (EC 2.7.1.36), encoded by MA_RS03165.

Subsystem: Sterol Biosynthesis